A KEGG organism pathway
Organism: Streptomyces seoulensis (Prokaryotes > Bacteria > Actinomycetota > Streptomyces)
Derived from the reference map by orthology, which does not show that the pathway is active here.

Reaction sequence 1:
(1) D-Fructose 6-phosphate => D-Glucosamine 6-phosphate. L-Glutamine + D-Fructose 6-phosphate <=> L-Glutamate + D-Glucosamine 6-phosphate (R00768, EC 2.6.1.16). Catalysed by glutamine---fructose-6-phosphate transaminase (isomerizing): glmS (D0Z67_10290), glmS (D0Z67_17415).
(2) D-Glucosamine 6-phosphate => alpha-D-Glucosamine 1-phosphate. alpha-D-Glucosamine 1-phosphate <=> D-Glucosamine 6-phosphate (R02060, EC 5.4.2.10). Catalysed by phosphoglucosamine mutase: D0Z67_17390.
(3) alpha-D-Glucosamine 1-phosphate => N-Acetyl-alpha-D-glucosamine 1-phosphate. Acetyl-CoA + alpha-D-Glucosamine 1-phosphate <=> CoA + N-Acetyl-alpha-D-glucosamine 1-phosphate (R05332, EC 2.3.1.157). Catalysed by bifunctional UDP-N-acetylglucosamine pyrophosphorylase / glucosamine-1-phosphate N-acetyltransferase: glmU (D0Z67_11725).
(4) N-Acetyl-alpha-D-glucosamine 1-phosphate => UDP-N-acetyl-alpha-D-glucosamine. UTP + N-Acetyl-alpha-D-glucosamine 1-phosphate <=> Diphosphate + UDP-N-acetyl-alpha-D-glucosamine (R00416, EC 2.7.7.23). Catalysed by bifunctional UDP-N-acetylglucosamine pyrophosphorylase / glucosamine-1-phosphate N-acetyltransferase: glmU.
(5) UDP-N-acetyl-alpha-D-glucosamine => UDP-N-acetyl-3-(1-carboxyvinyl)-D-glucosamine. Phosphoenolpyruvate + UDP-N-acetyl-alpha-D-glucosamine <=> UDP-N-acetyl-3-(1-carboxyvinyl)-D-glucosamine + Orthophosphate (R00660, EC 2.5.1.7). Catalysed by UDP-N-acetylglucosamine 1-carboxyvinyltransferase: murA (D0Z67_10855), D0Z67_22820.
(6) UDP-N-acetyl-3-(1-carboxyvinyl)-D-glucosamine => UDP-N-acetylmuramate. UDP-N-acetylmuramate + NAD+ <=> UDP-N-acetyl-3-(1-carboxyvinyl)-D-glucosamine + NADH + H+ (R03191, EC 1.3.1.98). Catalysed by UDP-N-acetylmuramate dehydrogenase: D0Z67_17115. Alternatively: UDP-N-acetylmuramate + NADP+ <=> UDP-N-acetyl-3-(1-carboxyvinyl)-D-glucosamine + NADPH + H+ (R03192, EC 1.3.1.98). Catalysed by UDP-N-acetylmuramate dehydrogenase: D0Z67_17115.

Reaction sequence 2:
(1) alpha-D-Glucose => alpha-D-Glucose 6-phosphate. ATP + alpha-D-Glucose <=> ADP + alpha-D-Glucose 6-phosphate (R01786, EC 2.7.1.2). Catalysed by glucokinase: D0Z67_02270, D0Z67_07485, D0Z67_12990, D0Z67_23685. Alternatively: Polyphosphate + alpha-D-Glucose <=> Polyphosphate + alpha-D-Glucose 6-phosphate (R02189, EC 2.7.1.63). Catalysed by polyphosphate glucokinase: D0Z67_18790.
(2) alpha-D-Glucose 6-phosphate => D-Glucose 1-phosphate. D-Glucose 1-phosphate <=> alpha-D-Glucose 6-phosphate (R00959, EC 5.4.2.2). Catalysed by phosphoglucomutase: D0Z67_28590.
(3) D-Glucose 1-phosphate => UDP-glucose. UTP + D-Glucose 1-phosphate <=> Diphosphate + UDP-glucose (R00289, EC 2.7.7.9). Catalysed by UTP--glucose-1-phosphate uridylyltransferase: galU (D0Z67_12025).

Reaction sequence 3:
(1) D-Fructose 6-phosphate <=> D-Mannose 6-phosphate. D-Mannose 6-phosphate <=> D-Fructose 6-phosphate (R00772, EC 5.3.1.8). Catalysed by mannose-6-phosphate isomerase: manA (D0Z67_11200), D0Z67_15315.
(2) D-Mannose 6-phosphate <=> D-Mannose 1-phosphate (R01818, EC 5.4.2.8). Catalysed by phosphomannomutase: D0Z67_11215, D0Z67_18285; mannose-1-phosphate guanylyltransferase / phosphomannomutase: D0Z67_03820.
(3) D-Mannose 1-phosphate => GDP-mannose. GTP + D-Mannose 1-phosphate <=> Diphosphate + GDP-mannose (R00885, EC 2.7.7.13). Catalysed by mannose-1-phosphate guanylyltransferase: D0Z67_11270; mannose-1-phosphate guanylyltransferase / phosphomannomutase: D0Z67_03820.

Reaction sequence 4:
(1) alpha-D-Galactose => alpha-D-Galactose 1-phosphate. ATP + alpha-D-Galactose <=> ADP + alpha-D-Galactose 1-phosphate (R01092, EC 2.7.1.6). Catalysed by galactokinase: galK (D0Z67_11790).
(2) alpha-D-Galactose 1-phosphate => UDP-alpha-D-galactose. UDP-glucose + alpha-D-Galactose 1-phosphate <=> D-Glucose 1-phosphate + UDP-alpha-D-galactose (R00955, EC 2.7.7.12). Catalysed by UDPglucose--hexose-1-phosphate uridylyltransferase: galT (D0Z67_11800).

Further reactions:
* N-Acetyl-D-mannosamine 6-phosphate => N-Acetylneuraminate 9-phosphate. N-Acetylneuraminate 9-phosphate + Orthophosphate <=> N-Acetyl-D-mannosamine 6-phosphate + Phosphoenolpyruvate + H2O (R04435, EC 2.5.1.56). Catalysed by N-acetylneuraminate synthase: D0Z67_18105.
* UDP-N-acetyl-alpha-D-glucosamine => UDP-N-acetyl-2-amino-2-deoxy-D-glucuronate. UDP-N-acetyl-alpha-D-glucosamine + 2 NAD+ + H2O <=> UDP-N-acetyl-2-amino-2-deoxy-D-glucuronate + 2 NADH + 2 H+ (R00421, EC 1.1.1.136). Catalysed by UDP-N-acetyl-D-glucosamine dehydrogenase: D0Z67_17560.
* UDP-N-acetyl-2-amino-2-deoxy-D-glucuronate => UDP-2-acetamido-2-deoxy-alpha-D-ribo-hex-3-uluronate. UDP-N-acetyl-2-amino-2-deoxy-D-glucuronate + NAD+ <=> UDP-2-acetamido-2-deoxy-alpha-D-ribo-hex-3-uluronate + NADH + H+ (R10140, EC 1.1.1.335). Catalysed by UDP-N-acetyl-2-amino-2-deoxyglucuronate dehydrogenase: D0Z67_01125.
* 1,6-Anhydro-N-acetyl-beta-muramate => N-Acetylmuramic acid 6-phosphate. ATP + 1,6-Anhydro-N-acetyl-beta-muramate + H2O <=> ADP + N-Acetylmuramic acid 6-phosphate (R12755, EC 2.7.1.170). Catalysed by anhydro-N-acetylmuramic acid kinase: D0Z67_26740.
* N-Acetyl-D-mannosamine => N-Acetylneuraminate. N-Acetylneuraminate + Orthophosphate <=> N-Acetyl-D-mannosamine + Phosphoenolpyruvate + H2O (R01804, EC 2.5.1.56). Catalysed by N-acetylneuraminate synthase: D0Z67_18105.
* UDP-glucose => UDP-glucuronate. UDP-glucose + H2O + 2 NAD+ <=> UDP-glucuronate + 2 NADH + 2 H+ (R00286, EC 1.1.1.22). Catalysed by UDPglucose 6-dehydrogenase: D0Z67_11320.
* UDP-glucose <=> UDP-alpha-D-galactose (R00291, EC 5.1.3.2). Catalysed by UDP-glucose 4-epimerase: galE (D0Z67_09370), galE (D0Z67_11795), D0Z67_16455, galE (D0Z67_24760).
* D-Glucose 1-phosphate => ADP-glucose. ATP + D-Glucose 1-phosphate <=> Diphosphate + ADP-glucose (R00948, EC 2.7.7.27). Catalysed by glucose-1-phosphate adenylyltransferase: glgC (D0Z67_26120).
* dTDP-6-deoxy-beta-L-talose <=> dTDP-L-rhamnose (R10279, EC 5.1.3.25). Catalysed by dTDP-L-rhamnose 4-epimerase: D0Z67_26675.
* alpha-D-Glucose 6-phosphate <=> D-Fructose 6-phosphate (R13199, EC 5.3.1.9). Catalysed by glucose-6-phosphate isomerase: D0Z67_06535, D0Z67_24380.
* D-Fructose => D-Fructose 6-phosphate. ATP + D-Fructose <=> ADP + D-Fructose 6-phosphate (R00760, EC 2.7.1.4). Catalysed by fructokinase: D0Z67_02065, D0Z67_06610.

The pathway described above: Biosynthesis of nucleotide sugars - Streptomyces seoulensis
KEGG pathway sseo01250
Class: Pathway map

Modules complete in this genome:
* UDP-Glc biosynthesis, Glc => UDP-Glc (M00549)
* UDP-Gal biosynthesis, Gal => UDP-Gal (M00554)
* UDP-GlcNAc biosynthesis, prokaryotes, Fru-6P => UDP-GlcNAc (M00909)
* UDP-MurNAc biosynthesis, Fru-6P => UDP-MurNAc (M00995)
* GDP-Man biosynthesis, Fru-6P => GDP-Man (M01000)
